One subsystem of protein (wtscott31/megasphaera-mjr8396c-gem), a genome-scale metabolic model of Bifidobacterium adolescentis: 3 reactions and 2 genes.

reaction | equation | compartment | EC | gene rule | PMID
Formate:tetrahydrofolate ligase (ADP-forming) | ATP + Formate + Tetrahydrofolate -> Phosphate + ADP + 10-Formyltetrahydrofolate | cytosol | 6.3.4.3 | WP_034984144.1 | -
5,10-Methenyltetrahydrofolate 5-hydrolase(decyclizing) | H2O + 5-10-Methenyltetrahydrofolate <-> H+ + 10-Formyltetrahydrofolate | cytosol | 3.5.4.9 | WP_021913626.1 | -
5,10-methylenetetrahydrofolate:NADP+ oxidoreductase | NADP + 5-10-Methylenetetrahydrofolate <-> NADPH + 5-10-Methenyltetrahydrofolate | cytosol | 1.5.1.5 | WP_021913626.1 | -

Genes: WP_034984144.1, WP_021913626.1

Subsystem: LWP-GS